Aminosugar metabolism in Escherichia coli KO11
Subsystem of AGORA2 Escherichia coli KO11, a genome-scale metabolic model of Escherichia coli KO11, version 2.01. It holds 13 reactions and 13 genes.

1. N-Acetylneuraminate lyase, EC 4.1.3.3
   N-acetylneuraminate => N-acetyl-D-mannosamine + Pyruvate  (cytosol)
   Genes: KO11_RS06940

2. N-Acetyl-D-Mannosamine Kinase, EC 2.7.1.60
   N-acetyl-D-mannosamine + ATP => N-acetyl-D-mannosamine 6-phosphate(2-) + ADP + proton  (cytosol)
   Genes: KO11_RS06955

3. N-acetylmannosamine 6-phosphate epimerase, EC 5.1.3.9
   N-acetyl-D-mannosamine 6-phosphate(2-) <=> N-acetyl-D-glucosamine 6-phosphate(2-)  (cytosol)
   Genes: KO11_RS06950

4. N-Acetylglucosamine-6-Phosphate Deacetylase, EC 3.5.1.25
   N-acetyl-D-glucosamine 6-phosphate(2-) + Water => Acetate + D-Glucosamine 6-phosphate  (cytosol)
   Genes: KO11_RS21300

5. Glucosamine-6-Phosphate Deaminase, EC 3.5.99.6
   D-Glucosamine 6-phosphate + Water => D-Fructose 6-phosphate + Ammonium  (cytosol)
   Genes: KO11_RS21295

6. Glutamine-Fructose-6-Phosphate Transaminase, EC 2.6.1.16
   D-Fructose 6-phosphate + L-glutamine => D-Glucosamine 6-phosphate + L-glutamate  (cytosol)
   Genes: 595495.5.4696.peg

7. UDP-N-acetyl-D-glucosamine 2-epimerase (Hydrolysis), EC 3.2.1.183, 5.1.3.14, 5.1.3.7
   Water + UDP-N-acetyl-alpha-D-glucosamine(2-) <=> N-acetyl-D-mannosamine + proton + UDP  (cytosol)
   Genes: KO11_RS04145

8. UDP-N-Acetylglucosamine Diphosphorylase, EC 2.7.7.23
   N-Acetyl-D-glucosamine 1-phosphate + proton + UTP => Diphosphate + UDP-N-acetyl-alpha-D-glucosamine(2-)  (cytosol)
   Genes: 595495.5.4695_5_4.peg

9. UDP-N-acetylglucosamine 2-epimerase, EC 5.1.3.14
   UDP-N-acetyl-alpha-D-glucosamine(2-) <=> UDP-N-acetyl-D-mannosamine  (cytosol)
   Genes: KO11_RS04145

10. UDP-N-acetyl-D-mannosamine oxidoreductase, EC 1.1.1.336
   Water + 2 Nicotinamide adenine dinucleotide + UDP-N-acetyl-D-mannosamine => 3 proton + 2 Nicotinamide adenine dinucleotide - reduced + UDP-N-acetyl-D-mannosaminouronate  (cytosol)
   Genes: KO11_RS04150

11. UDP-N-Acetylglucosamine 4-Epimerase, EC 5.1.3.7
   UDP-N-acetyl-alpha-D-glucosamine(2-) <=> UDP-N-acetyl-D-galactosamine(2-)  (cytosol)
   Genes: KO11_RS20880 or (KO11_RS20880 or KO11_RS13255)

12. UDP-N-acetylglucosamine acyltransferase, EC 2.3.1.129
   (R)-3-Hydroxytetradecanoyl-[acyl-carrier protein] + UDP-N-acetyl-alpha-D-glucosamine(2-) <=> acyl carrier protein + UDP-3-O-(3-hydroxytetradecanoyl)-N-acetylglucosamine  (cytosol)
   Genes: KO11_RS00910

13. UDP-N-acetylglucosamine 1-carboxyvinyltransferase (EC 2.5.1.7)
   Phosphoenolpyruvate + UDP-N-acetyl-alpha-D-glucosamine(2-) <=> hydrogenphosphate + UDP-N-acetyl-3-O-(1-carboxyvinyl)-D-glucosamine  (cytosol)
   Genes: KO11_RS07090